Cardiolipin Biosynthesis CL(18:1(9Z)/18:2(9Z,12Z)/18:2(9Z,12Z)/20:1(11Z)) (SMP0099432, PW100455)

Organism: Drosophila melanogaster
Category: Metabolic

Reactions and transport
1. NADH + Dihydroxyacetone phosphate + Hydrogen Ion => NAD + Glycerol 3-phosphate; catalysed by Glycerol-3-phosphate dehydrogenase [NAD(+)], cytoplasmic (Gpdh)
2. Oleoyl-CoA + Glycerol 3-phosphate => Coenzyme A + LPA(18:1(9Z)/0:0); catalysed by BcDNA.GH07066 (mino)
3. Linoleoyl-CoA + LPA(18:1(9Z)/0:0) => Coenzyme A + PA(18:1(9Z)/18:2(9Z,12Z)); catalysed by 1-acyl-sn-glycerol-3-phosphate acyltransferase (Agpat1)
4. Transport: PA(18:1(9Z)/18:2(9Z,12Z)) [Mitochondrial Outer Membrane] => PA(18:1(9Z)/18:2(9Z,12Z)) [Mitochondrial Inner Membrane]
5. Cytidine triphosphate + PA(18:1(9Z)/18:2(9Z,12Z)) => CDP-DG(18:1(9Z)/18:2(9Z,12Z)) + Pyrophosphate; catalysed by Phosphatidate cytidylyltransferase (CdsA-RA); EC 2.7.7.41
6. CDP-DG(18:1(9Z)/18:2(9Z,12Z)) + Glycerol 3-phosphate => Cytidine monophosphate + PGP(18:1(9Z)/18:2(9Z,12Z)); catalysed by CDP-diacylglycerol--glycerol-3-phosphate 3-phosphatidyltransferase (PL D); EC 2.7.8.5
7. Water + PGP(18:1(9Z)/18:2(9Z,12Z)) => PG(18:1(9Z)/18:2(9Z,12Z)) + Phosphate; catalysed by Phosphatidylglycerophosphatase and protein-tyrosine phosphatase 1 (PTPMT1)
8. PG(18:1(9Z)/18:2(9Z,12Z)) + CDP-DG(18:2(9Z,12Z)/20:1(11Z)) => Cytidine monophosphate + CL(18:1(9Z)/18:2(9Z,12Z)/18:2(9Z,12Z)/20:1(11Z)); catalysed by Probable cardiolipin synthase (CMP-forming) (CLS)

Linked pathways
Glycolysis via Dihydroxyacetone phosphate

Proteins
Phosphatidate cytidylyltransferase (CdsA-RA, B6IDT4); BcDNA.GH07066 (mino, Q9Y137); 1-acyl-sn-glycerol-3-phosphate acyltransferase (Agpat1, Q9VYJ4); Glycerol-3-phosphate dehydrogenase [NAD(+)], cytoplasmic (Gpdh, Q9VML0); CDP-diacylglycerol--glycerol-3-phosphate 3-phosphatidyltransferase (PL D, Q9VE36); Phosphatidylglycerophosphatase and protein-tyrosine phosphatase 1 (PTPMT1, Q9VCI6); Probable cardiolipin synthase (CMP-forming) (CLS, Q9VBN4)

Metabolites
CDP-DG(18:1(9Z)/18:2(9Z,12Z)); CDP-DG(18:2(9Z,12Z)/20:1(11Z)); CL(18:1(9Z)/18:2(9Z,12Z)/18:2(9Z,12Z)/20:1(11Z)); Coenzyme A; Cytidine monophosphate; Cytidine triphosphate; Dihydroxyacetone phosphate; Glycerol 3-phosphate; Hydrogen Ion; LPA(18:1(9Z)/0:0); Linoleoyl-CoA; NAD; NADH; Oleoyl-CoA; PA(18:1(9Z)/18:2(9Z,12Z)); PG(18:1(9Z)/18:2(9Z,12Z)); PGP(18:1(9Z)/18:2(9Z,12Z)); Phosphate; Pyrophosphate; Water

Summary
Cardiolipin (CL) is an important component of the inner mitochondrial membrane where it constitutes about 20% of the total lipid composition. It is essential for the optimal function of numerous enzymes that are involved in mitochondrial energy metabolism (Wikipedia). Cardiolipin biosynthesis occurs mainly in the mitochondria, but there also exists an alternative synthesis route for CDP-diacylglycerol that takes place in the endoplasmic reticulum. This second route may supplement this pathway. All membrane-localized enzymes are coloured dark green in the image. First, dihydroxyacetone phosphate (or glycerone phosphate) from glycolysis is used by the cytosolic enzyme glycerol-3-phosphate dehydrogenase [NAD(+)] to synthesize sn-glycerol 3-phosphate. Second, the mitochondrial outer membrane enzyme glycerol-3-phosphate acyltransferase esterifies an acyl-group to the sn-1 position of sn-glycerol 3-phosphate to form 1-acyl-sn-glycerol 3-phosphate (lysophosphatidic acid or LPA). Third, the enzyme 1-acyl-sn-glycerol-3-phosphate acyltransferase converts LPA into phosphatidic acid (PA or 1,2-diacyl-sn-glycerol 3-phosphate) by esterifying an acyl-group to the sn-2 position of the glycerol backbone. PA is then transferred to the inner mitochondrial membrane to continue cardiolipin synthesis. Fourth, magnesium-dependent phosphatidate cytidylyltransferase catalyzes the conversion of PA into CDP-diacylglycerol. Fifth, CDP-diacylglycerol--glycerol-3-phosphate 3-phosphatidyltransferase synthesizes phosphatidylglycerophosphate (PGP). Sixth, phosphatidylglycerophosphatase and protein-tyrosine phosphatase dephosphorylates PGP to form phosphatidylglycerol (PG). Last, cardiolipin synthase catalyzes the synthesis of cardiolipin by transferring a phosphatidyl group from a second CDP-diacylglycerol to PG. It requires a divalent metal cation cofactor.